# Cardiolipin Biosynthesis CL(i-14:0/20:0/24:0/i-24:0) (SMP0712106)

Organism: Rattus norvegicus
Category: Metabolite Pathway / Metabolic
Propagated by homology from SMP0246293

## Description
Cardiolipin (CL) is an important component of the inner mitochondrial membrane where it constitutes about 20% of the total lipid composition. It is essential for the optimal function of numerous enzymes that are involved in mitochondrial energy metabolism (Wikipedia). Cardiolipin biosynthesis occurs mainly in the mitochondria, but there also exists an alternative synthesis route for CDP-diacylglycerol that takes place in the endoplasmic reticulum. This second route may supplement this pathway. All membrane-localized enzymes are coloured dark green in the image. First, dihydroxyacetone phosphate (or glycerone phosphate) from glycolysis is used by the cytosolic enzyme glycerol-3-phosphate dehydrogenase [NAD(+)] to synthesize sn-glycerol 3-phosphate. Second, the mitochondrial outer membrane enzyme glycerol-3-phosphate acyltransferase esterifies an acyl-group to the sn-1 position of sn-glycerol 3-phosphate to form 1-acyl-sn-glycerol 3-phosphate (lysophosphatidic acid or LPA). Third, the enzyme 1-acyl-sn-glycerol-3-phosphate acyltransferase converts LPA into phosphatidic acid (PA or 1,2-diacyl-sn-glycerol 3-phosphate) by esterifying an acyl-group to the sn-2 position of the glycerol backbone. PA is then transferred to the inner mitochondrial membrane to continue cardiolipin synthesis. Fourth, magnesium-dependent phosphatidate cytidylyltransferase catalyzes the conversion of PA into CDP-diacylglycerol. Fifth, CDP-diacylglycerol--glycerol-3-phosphate 3-phosphatidyltransferase synthesizes phosphatidylglycerophosphate (PGP). Sixth, phosphatidylglycerophosphatase and protein-tyrosine phosphatase dephosphorylates PGP to form phosphatidylglycerol (PG). Last, cardiolipin synthase catalyzes the synthesis of cardiolipin by transferring a phosphatidyl group from a second CDP-diacylglycerol to PG. It requires a divalent metal cation cofactor.

## References
PMID 15057822, PMID 22673903, PMID 15489334, PMID 15632090